# Cardiolipin Biosynthesis CL(18:4(6Z,9Z,12Z,15Z)/20:2(11Z,14Z)/20:3(11Z,14Z,17Z)/16:0) (SMP0246529)

Organism: Homo sapiens
Category: Metabolite Pathway / Metabolic

## Description
Cardiolipin (CL) is an important component of the inner mitochondrial membrane where it constitutes about 20% of the total lipid composition. It is essential for the optimal function of numerous enzymes that are involved in mitochondrial energy metabolism (Wikipedia). Cardiolipin biosynthesis occurs mainly in the mitochondria, but there also exists an alternative synthesis route for CDP-diacylglycerol that takes place in the endoplasmic reticulum. This second route may supplement this pathway. All membrane-localized enzymes are coloured dark green in the image. First, dihydroxyacetone phosphate (or glycerone phosphate) from glycolysis is used by the cytosolic enzyme glycerol-3-phosphate dehydrogenase [NAD(+)] to synthesize sn-glycerol 3-phosphate. Second, the mitochondrial outer membrane enzyme glycerol-3-phosphate acyltransferase esterifies an acyl-group to the sn-1 position of sn-glycerol 3-phosphate to form 1-acyl-sn-glycerol 3-phosphate (lysophosphatidic acid or LPA). Third, the enzyme 1-acyl-sn-glycerol-3-phosphate acyltransferase converts LPA into phosphatidic acid (PA or 1,2-diacyl-sn-glycerol 3-phosphate) by esterifying an acyl-group to the sn-2 position of the glycerol backbone. PA is then transferred to the inner mitochondrial membrane to continue cardiolipin synthesis. Fourth, magnesium-dependent phosphatidate cytidylyltransferase catalyzes the conversion of PA into CDP-diacylglycerol. Fifth, CDP-diacylglycerol--glycerol-3-phosphate 3-phosphatidyltransferase synthesizes phosphatidylglycerophosphate (PGP). Sixth, phosphatidylglycerophosphatase and protein-tyrosine phosphatase dephosphorylates PGP to form phosphatidylglycerol (PG). Last, cardiolipin synthase catalyzes the synthesis of cardiolipin by transferring a phosphatidyl group from a second CDP-diacylglycerol to PG. It requires a divalent metal cation cofactor.

## Proteins
Glycerol-3-phosphate dehydrogenase [NAD(+)], cytoplasmic (GPD1, P21695); 1-Acyl-sn-glycerol-3-phosphate acyltransferase epsilon (AGPAT5, Q9NUQ2); Phosphatidate cytidylyltransferase 2 (CDS2, O95674); CDP-diacylglycerol--glycerol-3-phosphate 3-phosphatidyltransferase, mitochondrial (PGS1, Q32NB8); Phosphatidylglycerophosphatase and protein-tyrosine phosphatase 1 (PTPMT1, Q8WUK0); Cardiolipin synthase (CRLS1, Q9UJA2); Glycerol-3-phosphate acyltransferase

## Genes in the diagram
GPAM

## Metabolites
Coenzyme A; Cytidine monophosphate; Cytidine triphosphate; Dihydroxyacetone phosphate; Eicosadienoyl-CoA; Glycerol 3-phosphate; Hydrogen Ion; LysoPA(18:4(6Z,9Z,12Z,15Z)/0:0); NAD; NADH; PA(18:4(6Z,9Z,12Z,15Z)/20:2(11Z,14Z)); PG(16:0/16:0); Phosphate; Pyrophosphate; Stearidonoyl-CoA; Water

## Reactions among these elements
1. Dihydroxyacetone phosphate + NADH => Glycerol 3-phosphate + NAD; enzyme: Glycerol-3-phosphate dehydrogenase [NAD(+)], cytoplasmic (GPD1)
2. Stearidonoyl-CoA + Glycerol 3-phosphate => Coenzyme A + LysoPA(18:4(6Z,9Z,12Z,15Z)/0:0); enzyme: Glycerol-3-phosphate acyltransferase (GPAM)
3. LysoPA(18:4(6Z,9Z,12Z,15Z)/0:0) + Eicosadienoyl-CoA => Coenzyme A + PA(18:4(6Z,9Z,12Z,15Z)/20:2(11Z,14Z)); enzyme: 1-Acyl-sn-glycerol-3-phosphate acyltransferase epsilon

## References
PMID 16678169, PMID 21173190, PMID 22409430, PMID 16460752, PMID 24549054, PMID 7772607, PMID 14702039, PMID 17974005